Organism: Bos taurus
Category: Metabolite Pathway / Metabolic
Propagated by homology from SMP0037929

Summary
A triglyceride (TG, triacylglycerol, TAG, or triacylglyceride) is an ester derived from glycerol and three fatty acids. Triglycerides are the main constituents of body fat in humans and other animals, as well as vegetable fat. They are also present in the blood to enable the bidirectional transference of adipose fat and blood glucose from the liver, and are a major component of human skin oils (Wikipedia). De novo biosynthesis of triglycerides is also known as the phosphatidic acid pathway, and it is mainly associated with the liver and adipose tissue. All membrane-localized enzymes are coloured dark green in the image. First, dihydroxyacetone phosphate (or glycerone phosphate) from glycolysis is used by the cytosolic enzyme glycerol-3-phosphate dehydrogenase [NAD(+)] to synthesize sn-glycerol 3-phosphate. Second, the mitochondrial outer membrane enzyme glycerol-3-phosphate acyltransferase esterifies an acyl-group to the sn-1 position of sn-glycerol 3-phosphate to form 1-acyl-sn-glycerol 3-phosphate (lysophosphatidic acid or LPA). The next three steps are localized to the endoplasmic reticulum membrane. The enzyme 1-acyl-sn-glycerol-3-phosphate acyltransferase converts LPA into phosphatidic acid (1,2-diacyl-sn-glycerol 3-phosphate) by esterifying an acyl-group to the sn-2 position of the glycerol backbone. Next, magnesium-dependent phosphatidate phosphatase catalyzes the conversion of phosphatidic acid into diacylglycerol. Last, the enzyme diacylglycerol O-acyltransferase synthesizes triacylglycerol from diacylglycerol and a fatty acyl-CoA.

Reactions
1. NADH + Dihydroxyacetone phosphate + Hydrogen Ion => NAD + Glycerol 3-phosphate; catalyst: Glycerol-3-phosphate dehydrogenase [NAD(+)], cytoplasmic (GPD1)
2. Anteisoheneicosanoyl-CoA + Glycerol 3-phosphate => Coenzyme A + LPA(a-21:0/0:0); catalyst: Dihydroxyacetone phosphate acyltransferase (GNPAT)
3. Transport: LPA(a-21:0/0:0) [Mitochondrial Outer Membrane] => LPA(a-21:0/0:0) [Endoplasmic Reticulum Membrane]
4. Tridecanoyl-CoA + LPA(a-21:0/0:0) => Coenzyme A + PA(a-21:0/13:0); catalyst: 1-acyl-sn-glycerol-3-phosphate acyltransferase alpha (AGPAT1)
5. PA(a-21:0/13:0) + Water => DG(a-21:0/13:0/0:0) + Phosphate; catalyst: Lipin 1 (LPIN1)
6. DG(a-21:0/13:0/0:0) + Heptadecanoyl-CoA => Coenzyme A + TG(a-21:0/13:0/17:0); catalyst: Diacylglycerol O-acyltransferase 1 (DGAT1)

Linked pathways
Glycolysis via Dihydroxyacetone phosphate

Proteins
Glycerol-3-phosphate dehydrogenase [NAD(+)], cytoplasmic (GPD1, Q5EA88); Dihydroxyacetone phosphate acyltransferase (GNPAT, A4IF87); Lipin 1 (LPIN1, E1BPE8); Diacylglycerol O-acyltransferase 1 (DGAT1, Q8MK44); 1-acyl-sn-glycerol-3-phosphate acyltransferase alpha (AGPAT1, Q95JH2)

Metabolites
Anteisoheneicosanoyl-CoA; Coenzyme A; DG(a-21:0/13:0/0:0); Dihydroxyacetone phosphate; Glycerol 3-phosphate; Heptadecanoyl-CoA; Hydrogen Ion; LPA(a-21:0/0:0); NAD; NADH; PA(a-21:0/13:0); Phosphate; TG(a-21:0/13:0/17:0); Tridecanoyl-CoA; Water

References
PMID 8944226, PMID 16305752, PMID 11860120, PMID 19393038, PMID 11827942, PMID 12077321

Pathway: De Novo Triacylglycerol Biosynthesis TG(a-21:0/13:0/17:0) (SMP0110394, PW111437)